Transport, extracellular in Homo sapiens (part 4 of 16)
Subsystem of Recon3D_consistent (saracardoso/Metabolic_Models), a genome-scale metabolic model of Homo sapiens. It holds 2601 reactions and 264 genes.
The model file names no subsystems; reactions are grouped by the subsystem or pathway that their identifiers have in BiGG, VMH, KEGG or MetaCyc, so a group may be only a fragment of its pathway.

430. Y+LAT2 Utilized transport (r1796)
   L-Cysteine [extracellular space] + L-Methionine [cytosol] + Sodium [extracellular space] → L-Cysteine [cytosol] + L-Methionine [extracellular space] + Sodium [cytosol]
   Genes: SLC7A6
   MetaNetX MNXR105720

431. Y+LAT2 Utilized transport (r1830)
   L-Cysteine [cytosol] + Sodium [extracellular space] + L-Proline [extracellular space] → L-Cysteine [extracellular space] + Sodium [cytosol] + L-Proline [cytosol]
   Genes: SLC7A6
   MetaNetX MNXR105752

432. Y+LAT2 Utilized transport (r1797)
   L-Cysteine [extracellular space] + Sodium [extracellular space] + L-Tryptophan [cytosol] → L-Cysteine [cytosol] + Sodium [cytosol] + L-Tryptophan [extracellular space]
   Genes: SLC7A6
   MetaNetX MNXR105721

433. Y+LAT2 Utilized transport (r1860)
   L-Cysteine [cytosol] + Sodium [extracellular space] + L-Valine [extracellular space] → L-Cysteine [extracellular space] + Sodium [cytosol] + L-Valine [cytosol]
   Genes: SLC7A6
   MetaNetX MNXR105777

434. Y+LAT2 Utilized transport (r1798)
   L-Cysteine [extracellular space] + Sodium [extracellular space] + L-Phenylalanine [cytosol] → L-Cysteine [cytosol] + Sodium [cytosol] + L-Phenylalanine [extracellular space]
   Genes: SLC7A6
   MetaNetX MNXR105722

435. Y+LAT2 Utilized transport (r1890)
   L-Cysteine [cytosol] + L-Homoserine [extracellular space] + Sodium [extracellular space] → L-Cysteine [extracellular space] + L-Homoserine [cytosol] + Sodium [cytosol]
   Genes: SLC7A6
   MetaNetX MNXR105802

436. Y+LAT2 Utilized transport (r1799)
   L-Cysteine [extracellular space] + Sodium [extracellular space] + L-Tyrosine [cytosol] → L-Cysteine [cytosol] + Sodium [cytosol] + L-Tyrosine [extracellular space]
   Genes: SLC7A6
   MetaNetX MNXR105723

437. Y+LAT2 Utilized transport (r1905)
   L-Cysteine [cytosol] + L-Isoleucine [extracellular space] + Sodium [extracellular space] → L-Cysteine [extracellular space] + L-Isoleucine [cytosol] + Sodium [cytosol]
   Genes: SLC7A6
   MetaNetX MNXR105817

438. Y+LAT2 Utilized transport (r1805)
   L-Cysteine [extracellular space] + L-Homoserine [cytosol] + Sodium [extracellular space] → L-Cysteine [cytosol] + L-Homoserine [extracellular space] + Sodium [cytosol]
   Genes: SLC7A6
   MetaNetX MNXR105727

439. Amino Acid-Polyamine-Organocation (APC) TCDB:2.A.3.8.15 (r2000)
   L-Cysteine [cytosol] + L-Lysine [extracellular space] → L-Cysteine [extracellular space] + L-Lysine [cytosol]
   Genes: SLC7A9
   MetaNetX MNXR105911

440. Y+LAT2 Utilized transport (r1806)
   L-Cysteine [extracellular space] + L-Isoleucine [cytosol] + Sodium [extracellular space] → L-Cysteine [cytosol] + L-Isoleucine [extracellular space] + Sodium [cytosol]
   Genes: SLC7A6
   MetaNetX MNXR105728

441. Amino Acid-Polyamine-Organocation (APC) TCDB:2.A.3.8.15 (r2032)
   L-Cysteine [cytosol] + Ornithine [extracellular space] → L-Cysteine [extracellular space] + Ornithine [cytosol]
   Genes: SLC7A9
   MetaNetX MNXR105942

442. Y+LAT2 Utilized transport (r1954)
   L-Cysteine [extracellular space] + Sodium [extracellular space] + Ornithine [cytosol] → L-Cysteine [cytosol] + Sodium [cytosol] + Ornithine [extracellular space]
   Genes: SLC7A6
   MetaNetX MNXR105865

443. Amino Acid-Polyamine-Organocation (APC) TCDB:2.A.3.8.15 (r2048)
   L-Cysteine [cytosol] + L-Histidine [extracellular space] → L-Cysteine [extracellular space] + L-Histidine [cytosol]
   Genes: SLC7A9
   MetaNetX MNXR105957

444. Transport of L-Cysteine into the cell coupled with co-transport with Sodium and counter transport with proton by SNAT5 transporter. (CYSSNAT5tc)
   L-Cysteine [extracellular space] + H+ [cytosol] + Sodium [extracellular space] ⇌ L-Cysteine [cytosol] + H+ [extracellular space] + Sodium [cytosol]
   Genes: SLC38A5
   MetaNetX MNXR97010

445. L-cysteine/L-glutamine reversible exchanger (CYSGLUexR)
   L-Cysteine [extracellular space] + L-Glutamine [cytosol] ⇌ L-Cysteine [cytosol] + L-Glutamine [extracellular space]
   Genes: (SLC3A2 and SLC7A10) or (SLC7A5 and SLC3A2)
   MetaNetX MNXR97000

446. L-serine/L-cysteine Na-dependent exchange (Ser-L in) (SERCYSNaEx)
   L-Cysteine [cytosol] + Sodium [extracellular space] + L-Serine [extracellular space] → L-Cysteine [extracellular space] + Sodium [cytosol] + L-Serine [cytosol]
   Genes: SLC1A4 or SLC1A5
   MetaNetX MNXR104334

447. L-cysteine/L-glutamine Na-dependent exchange (Cys-L in) (CYSGLNNaEx)
   L-Cysteine [extracellular space] + L-Glutamine [cytosol] + Sodium [extracellular space] → L-Cysteine [cytosol] + L-Glutamine [extracellular space] + Sodium [cytosol]
   Genes: SLC1A5
   MetaNetX MNXR96998

448. Amino Acid-Polyamine-Organocation (APC) TCDB:2.A.3.8.1 (r1600)
   L-Cysteine [cytosol] + L-Methionine [extracellular space] ⇌ L-Cysteine [extracellular space] + L-Methionine [cytosol]
   Genes: SLC7A5
   MetaNetX MNXR105554

449. L-cysteine reversible transport via sodium symport (CYSt4)
   L-Cysteine [extracellular space] + Sodium [extracellular space] → L-Cysteine [cytosol] + Sodium [cytosol]
   Genes: SLC6A14 or SLC38A2 or (SLC6A19 and CLTRN) or (SLC6A19 and ACE2)
   MetaNetX MNXR97028

450. Amino Acid-Polyamine-Organocation (APC) TCDB:2.A.3.8.1 (r1627)
   L-Cysteine [cytosol] + L-Tyrosine [extracellular space] ⇌ L-Cysteine [extracellular space] + L-Tyrosine [cytosol]
   Genes: SLC7A5
   MetaNetX MNXR105573

451. L-cysteine/L-threonine Na-dependent exchange (Cys-L in) (CYSTHRNaEx)
   L-Cysteine [extracellular space] + Sodium [extracellular space] + L-Threonine [cytosol] → L-Cysteine [cytosol] + Sodium [cytosol] + L-Threonine [extracellular space]
   Genes: SLC1A4 or SLC1A5
   MetaNetX MNXR97015

452. Amino Acid-Polyamine-Organocation (APC) TCDB:2.A.3.8.1 (r1635)
   L-Cysteine [extracellular space] + L-Leucine [cytosol] ⇌ L-Cysteine [cytosol] + L-Leucine [extracellular space]
   Genes: SLC7A5
   MetaNetX MNXR105581

453. Amino Acid-Polyamine-Organocation (APC) TCDB:2.A.3.8.1 (r1636)
   L-Cysteine [extracellular space] + L-Proline [cytosol] ⇌ L-Cysteine [cytosol] + L-Proline [extracellular space]
   Genes: SLC7A5
   MetaNetX MNXR105582

454. Amino Acid-Polyamine-Organocation (APC) TCDB:2.A.3.8.1 (r1638)
   L-Cysteine [extracellular space] + L-Valine [cytosol] ⇌ L-Cysteine [cytosol] + L-Valine [extracellular space]
   Genes: SLC7A5
   MetaNetX MNXR105584

455. Amino Acid-Polyamine-Organocation (APC) TCDB:2.A.3.8.1 (r1639)
   L-Cysteine [extracellular space] + L-Threonine [cytosol] ⇌ L-Cysteine [cytosol] + L-Threonine [extracellular space]
   Genes: SLC7A5
   MetaNetX MNXR105585

456. Amino Acid-Polyamine-Organocation (APC) TCDB:2.A.3.8.1 (r1640)
   L-Cysteine [extracellular space] + L-Homoserine [cytosol] ⇌ L-Cysteine [cytosol] + L-Homoserine [extracellular space]
   Genes: SLC7A5
   MetaNetX MNXR105586

457. Y+LAT2 Utilized transport (r1679)
   L-Cysteine [cytosol] + Glycine [extracellular space] + Sodium [extracellular space] → L-Cysteine [extracellular space] + Glycine [cytosol] + Sodium [cytosol]
   Genes: SLC7A6
   MetaNetX MNXR105621

458. Transport of L-Cysteine into the intestinal cells by ATB0 transporter (CYSATB0tc)
   Chloride [extracellular space] + L-Cysteine [extracellular space] + 2 Sodium [extracellular space] → Chloride [cytosol] + L-Cysteine [cytosol] + 2 Sodium [cytosol]
   Genes: SLC6A14
   MetaNetX MNXR96991

459. Y+LAT2 Utilized transport (r1739)
   L-Cysteine [cytosol] + L-Methionine [extracellular space] + Sodium [extracellular space] → L-Cysteine [extracellular space] + L-Methionine [cytosol] + Sodium [cytosol]
   Genes: SLC7A6
   MetaNetX MNXR105666

460. Y+LAT2 Utilized transport (r1800)
   L-Cysteine [extracellular space] + L-Leucine [cytosol] + Sodium [extracellular space] → L-Cysteine [cytosol] + L-Leucine [extracellular space] + Sodium [cytosol]
   Genes: SLC7A6
   MetaNetX MNXR105724

461. Y+LAT2 Utilized transport (r1769)
   L-Cysteine [cytosol] + Sodium [extracellular space] + L-Phenylalanine [extracellular space] → L-Cysteine [extracellular space] + Sodium [cytosol] + L-Phenylalanine [cytosol]
   Genes: SLC7A6
   MetaNetX MNXR105696

462. Y+LAT2 Utilized transport (r1801)
   L-Cysteine [extracellular space] + Sodium [extracellular space] + L-Proline [cytosol] → L-Cysteine [cytosol] + Sodium [cytosol] + L-Proline [extracellular space]
   Genes: SLC7A6
   MetaNetX MNXR105725

463. Y+LAT2 Utilized transport (r1815)
   L-Cysteine [cytosol] + L-Leucine [extracellular space] + Sodium [extracellular space] → L-Cysteine [extracellular space] + L-Leucine [cytosol] + Sodium [cytosol]
   Genes: SLC7A6
   MetaNetX MNXR105737

464. Y+LAT2 Utilized transport (r1803)
   L-Cysteine [extracellular space] + Sodium [extracellular space] + L-Valine [cytosol] → L-Cysteine [cytosol] + Sodium [cytosol] + L-Valine [extracellular space]
   Genes: SLC7A6
   MetaNetX MNXR105726

465. Amino Acid-Polyamine-Organocation (APC) TCDB:2.A.3.8.15 (r2064)
   L-Citrulline [extracellular space] + L-Cysteine [cytosol] → L-Citrulline [cytosol] + L-Cysteine [extracellular space]
   Genes: SLC7A9
   MetaNetX MNXR105973

466. Y+LAT2 Utilized transport (r1666)
   L-Citrulline [cytosol] + L-Lysine [extracellular space] ⇌ L-Citrulline [extracellular space] + L-Lysine [cytosol]
   Genes: SLC7A6
   MetaNetX MNXR105609

467. Y+LAT2 Utilized transport (r1671)
   L-Citrulline [cytosol] + L-Histidine [extracellular space] ⇌ L-Citrulline [extracellular space] + L-Histidine [cytosol]
   Genes: SLC7A6
   MetaNetX MNXR105613

468. Amino Acid-Polyamine-Organocation (APC) TCDB:2.A.3.8.15 (r2056)
   L-Citrulline [extracellular space] + Glycine [cytosol] → L-Citrulline [cytosol] + Glycine [extracellular space]
   Genes: SLC7A9
   MetaNetX MNXR105965

469. Y+LAT2 Utilized transport (r1916)
   L-Citrulline [cytosol] + Glycine [extracellular space] + Sodium [extracellular space] → L-Citrulline [extracellular space] + Glycine [cytosol] + Sodium [cytosol]
   Genes: SLC7A6
   MetaNetX MNXR105828

470. Amino Acid-Polyamine-Organocation (APC) TCDB:2.A.3.8.15 (r2058)
   L-Citrulline [extracellular space] + L-Glutamine [cytosol] → L-Citrulline [cytosol] + L-Glutamine [extracellular space]
   Genes: SLC7A9
   MetaNetX MNXR105967

471. Y+LAT2 Utilized transport (r1951)
   L-Citrulline [cytosol] + Sodium [extracellular space] + L-Tyrosine [extracellular space] → L-Citrulline [extracellular space] + Sodium [cytosol] + L-Tyrosine [cytosol]
   Genes: SLC7A6
   MetaNetX MNXR105862

472. Amino Acid-Polyamine-Organocation (APC) TCDB:2.A.3.8.15 (r2060)
   L-Citrulline [extracellular space] + L-Methionine [cytosol] → L-Citrulline [cytosol] + L-Methionine [extracellular space]
   Genes: SLC7A9
   MetaNetX MNXR105969

473. Y+LAT2 Utilized transport (r1961)
   L-Citrulline [cytosol] + L-Leucine [extracellular space] + Sodium [extracellular space] → L-Citrulline [extracellular space] + L-Leucine [cytosol] + Sodium [cytosol]
   Genes: SLC7A6
   MetaNetX MNXR105872

474. Amino Acid-Polyamine-Organocation (APC) TCDB:2.A.3.8.15 (r2063)
   L-Citrulline [extracellular space] + L-Tyrosine [cytosol] → L-Citrulline [cytosol] + L-Tyrosine [extracellular space]
   Genes: SLC7A9
   MetaNetX MNXR105972

475. Y+LAT2 Utilized transport (r1976)
   L-Citrulline [cytosol] + Sodium [extracellular space] + L-Valine [extracellular space] → L-Citrulline [extracellular space] + Sodium [cytosol] + L-Valine [cytosol]
   Genes: SLC7A6
   MetaNetX MNXR105887

476. Amino Acid-Polyamine-Organocation (APC) TCDB:2.A.3.8.15 (r2065)
   L-Citrulline [extracellular space] + L-Leucine [cytosol] → L-Citrulline [cytosol] + L-Leucine [extracellular space]
   Genes: SLC7A9
   MetaNetX MNXR105974

477. Y+LAT2 Utilized transport (r1981)
   L-Citrulline [cytosol] + Sodium [extracellular space] + L-Threonine [extracellular space] → L-Citrulline [extracellular space] + Sodium [cytosol] + L-Threonine [cytosol]
   Genes: SLC7A6
   MetaNetX MNXR105892

478. Amino Acid-Polyamine-Organocation (APC) TCDB:2.A.3.8.15 (r2068)
   L-Citrulline [extracellular space] + L-Valine [cytosol] → L-Citrulline [cytosol] + L-Valine [extracellular space]
   Genes: SLC7A9
   MetaNetX MNXR105977

479. Y+LAT2 Utilized transport (r1986)
   L-Citrulline [cytosol] + L-Homoserine [extracellular space] + Sodium [extracellular space] → L-Citrulline [extracellular space] + L-Homoserine [cytosol] + Sodium [cytosol]
   Genes: SLC7A6
   MetaNetX MNXR105897

480. Amino Acid-Polyamine-Organocation (APC) TCDB:2.A.3.8.15 (r2071)
   L-Citrulline [extracellular space] + L-Isoleucine [cytosol] → L-Citrulline [cytosol] + L-Isoleucine [extracellular space]
   Genes: SLC7A9
   MetaNetX MNXR105980

481. Amino Acid-Polyamine-Organocation (APC) TCDB:2.A.3.3.2 (r0817)
   L-Citrulline [cytosol] ⇌ L-Citrulline [extracellular space]
   Genes: SLC7A2
   MetaNetX MNXR96735

482. Amino Acid-Polyamine-Organocation (APC) TCDB:2.A.3.8.15 (r0946)
   L-Citrulline [cytosol] + Ornithine [extracellular space] ⇌ L-Citrulline [extracellular space] + Ornithine [cytosol]
   Genes: SLC7A9
   MetaNetX MNXR105405

483. Amino Acid-Polyamine-Organocation (APC) TCDB:2.A.3.8.15 (r2059)
   L-Citrulline [extracellular space] + L-Serine [cytosol] → L-Citrulline [cytosol] + L-Serine [extracellular space]
   Genes: SLC7A9
   MetaNetX MNXR105968

484. Y+LAT2 Utilized transport (r1926)
   L-Citrulline [cytosol] + L-Glutamine [extracellular space] + Sodium [extracellular space] → L-Citrulline [extracellular space] + L-Glutamine [cytosol] + Sodium [cytosol]
   Genes: SLC7A6
   MetaNetX MNXR105838

485. Amino Acid-Polyamine-Organocation (APC) TCDB:2.A.3.8.15 (r2061)
   L-Citrulline [extracellular space] + L-Tryptophan [cytosol] → L-Citrulline [cytosol] + L-Tryptophan [extracellular space]
   Genes: SLC7A9
   MetaNetX MNXR105970

486. Y+LAT2 Utilized transport (r1931)
   L-Citrulline [cytosol] + Sodium [extracellular space] + L-Serine [extracellular space] → L-Citrulline [extracellular space] + Sodium [cytosol] + L-Serine [cytosol]
   Genes: SLC7A6
   MetaNetX MNXR105842

487. Amino Acid-Polyamine-Organocation (APC) TCDB:2.A.3.8.15 (r2062)
   L-Citrulline [extracellular space] + L-Phenylalanine [cytosol] → L-Citrulline [cytosol] + L-Phenylalanine [extracellular space]
   Genes: SLC7A9
   MetaNetX MNXR105971

488. Y+LAT2 Utilized transport (r1936)
   L-Citrulline [cytosol] + L-Methionine [extracellular space] + Sodium [extracellular space] → L-Citrulline [extracellular space] + L-Methionine [cytosol] + Sodium [cytosol]
   Genes: SLC7A6
   MetaNetX MNXR105847

489. Amino Acid-Polyamine-Organocation (APC) TCDB:2.A.3.8.15 (r2066)
   L-Citrulline [extracellular space] + L-Proline [cytosol] → L-Citrulline [cytosol] + L-Proline [extracellular space]
   Genes: SLC7A9
   MetaNetX MNXR105975

490. Y+LAT2 Utilized transport (r1941)
   L-Citrulline [cytosol] + Sodium [extracellular space] + L-Tryptophan [extracellular space] → L-Citrulline [extracellular space] + Sodium [cytosol] + L-Tryptophan [cytosol]
   Genes: SLC7A6
   MetaNetX MNXR105852

491. Amino Acid-Polyamine-Organocation (APC) TCDB:2.A.3.8.15 (r2069)
   L-Citrulline [extracellular space] + L-Threonine [cytosol] → L-Citrulline [cytosol] + L-Threonine [extracellular space]
   Genes: SLC7A9
   MetaNetX MNXR105978

492. Y+LAT2 Utilized transport (r1946)
   L-Citrulline [cytosol] + Sodium [extracellular space] + L-Phenylalanine [extracellular space] → L-Citrulline [extracellular space] + Sodium [cytosol] + L-Phenylalanine [cytosol]
   Genes: SLC7A6
   MetaNetX MNXR105857

493. Amino Acid-Polyamine-Organocation (APC) TCDB:2.A.3.8.15 (r2070)
   L-Citrulline [extracellular space] + L-Homoserine [cytosol] → L-Citrulline [cytosol] + L-Homoserine [extracellular space]
   Genes: SLC7A9
   MetaNetX MNXR105979

494. Y+LAT2 Utilized transport (r1956)
   L-Citrulline [cytosol] + L-Cysteine [extracellular space] + Sodium [extracellular space] → L-Citrulline [extracellular space] + L-Cysteine [cytosol] + Sodium [cytosol]
   Genes: SLC7A6
   MetaNetX MNXR105867

495. Y+LAT2 Utilized transport (r1966)
   L-Citrulline [cytosol] + Sodium [extracellular space] + L-Proline [extracellular space] → L-Citrulline [extracellular space] + Sodium [cytosol] + L-Proline [cytosol]
   Genes: SLC7A6
   MetaNetX MNXR105877

496. Amino Acid-Polyamine-Organocation (APC) TCDB:2.A.3.8.1 (r1552)
   Glycine [extracellular space] + L-Proline [cytosol] ⇌ Glycine [cytosol] + L-Proline [extracellular space]
   Genes: SLC7A5
   MetaNetX MNXR105511

497. Secretion of Glycine  via Secretory Vesicle (ATP Driven) (GLYVESSEC_1)
   ATP [cytosol] + Glycine [cytosol] + H2O [cytosol] → ADP [cytosol] + Glycine [extracellular space] + H+ [cytosol] + Phosphate [cytosol]
   Genes: SLC32A1

498. Glycine transport via sodium symport (GLYt4)
   Glycine [extracellular space] + Sodium [extracellular space] → Glycine [cytosol] + Sodium [cytosol]
   Genes: SLC38A1 or SLC6A14 or SLC38A2 or SLC38A4 or (SLC6A19 and CLTRN) or (SLC6A19 and ACE2)
   MetaNetX MNXR100351

499. L-Serine/Glycine reversible exchange (SERGLYexR)
   Glycine [cytosol] + L-Serine [extracellular space] ⇌ Glycine [extracellular space] + L-Serine [cytosol]
   Genes: SLC7A10 and SLC3A2
   MetaNetX MNXR104342

500. L-threonine/glycine reversible exchange (THRGLYexR)
   Glycine [cytosol] + L-Threonine [extracellular space] ⇌ Glycine [extracellular space] + L-Threonine [cytosol]
   Genes: SLC7A10 and SLC3A2
   MetaNetX MNXR104841

501. Amino Acid-Polyamine-Organocation (APC) TCDB:2.A.3.8.1 (r1547)
   Glycine [extracellular space] + L-Tryptophan [cytosol] ⇌ Glycine [cytosol] + L-Tryptophan [extracellular space]
   Genes: SLC7A5
   MetaNetX MNXR105507

502. Amino Acid-Polyamine-Organocation (APC) TCDB:2.A.3.8.1 (r1548)
   Glycine [extracellular space] + L-Phenylalanine [cytosol] ⇌ Glycine [cytosol] + L-Phenylalanine [extracellular space]
   Genes: SLC7A5
   MetaNetX MNXR105508

503. Amino Acid-Polyamine-Organocation (APC) TCDB:2.A.3.8.1 (r1549)
   Glycine [extracellular space] + L-Tyrosine [cytosol] ⇌ Glycine [cytosol] + L-Tyrosine [extracellular space]
   Genes: SLC7A5
   MetaNetX MNXR105509

504. Amino Acid-Polyamine-Organocation (APC) TCDB:2.A.3.8.1 (r1554)
   Glycine [extracellular space] + L-Valine [cytosol] ⇌ Glycine [cytosol] + L-Valine [extracellular space]
   Genes: SLC7A5
   MetaNetX MNXR105513

505. Amino Acid-Polyamine-Organocation (APC) TCDB:2.A.3.8.1 (r1556)
   Glycine [extracellular space] + L-Homoserine [cytosol] ⇌ Glycine [cytosol] + L-Homoserine [extracellular space]
   Genes: SLC7A5
   MetaNetX MNXR105514

506. Amino Acid-Polyamine-Organocation (APC) TCDB:2.A.3.8.1 (r1557)
   Glycine [extracellular space] + L-Isoleucine [cytosol] ⇌ Glycine [cytosol] + L-Isoleucine [extracellular space]
   Genes: SLC7A5
   MetaNetX MNXR105515

507. Y+LAT2 Utilized transport (r1717)
   Glycine [cytosol] + Sodium [extracellular space] + L-Serine [extracellular space] → Glycine [extracellular space] + Sodium [cytosol] + L-Serine [cytosol]
   Genes: SLC7A6
   MetaNetX MNXR105649

508. Y+LAT2 Utilized transport (r1673)
   L-Glutamine [cytosol] + Glycine [extracellular space] + Sodium [extracellular space] → L-Glutamine [extracellular space] + Glycine [cytosol] + Sodium [cytosol]
   Genes: SLC7A6
   MetaNetX MNXR105615

509. Amino Acid-Polyamine-Organocation (APC) TCDB:2.A.3.8.1 (r1579)
   L-Glutamine [extracellular space] + L-Proline [cytosol] ⇌ L-Glutamine [cytosol] + L-Proline [extracellular space]
   Genes: SLC7A5
   MetaNetX MNXR105534

510. Amino Acid-Polyamine-Organocation (APC) TCDB:2.A.3.8.1 (r1581)
   L-Glutamine [extracellular space] + L-Valine [cytosol] ⇌ L-Glutamine [cytosol] + L-Valine [extracellular space]
   Genes: SLC7A5
   MetaNetX MNXR105536

511. Amino Acid-Polyamine-Organocation (APC) TCDB:2.A.3.8.1 (r1584)
   L-Glutamine [extracellular space] + L-Isoleucine [cytosol] ⇌ L-Glutamine [cytosol] + L-Isoleucine [extracellular space]
   Genes: SLC7A5
   MetaNetX MNXR105538

512. Y+LAT2 Utilized transport (r1764)
   L-Glutamine [cytosol] + Sodium [extracellular space] + L-Phenylalanine [extracellular space] → L-Glutamine [extracellular space] + Sodium [cytosol] + L-Phenylalanine [cytosol]
   Genes: SLC7A6
   MetaNetX MNXR105691

513. Y+LAT2 Utilized transport (r1705)
   L-Glutamine [extracellular space] + L-Methionine [cytosol] + Sodium [extracellular space] → L-Glutamine [cytosol] + L-Methionine [extracellular space] + Sodium [cytosol]
   Genes: SLC7A6
   MetaNetX MNXR105640

514. Y+LAT2 Utilized transport (r1779)
   L-Glutamine [cytosol] + Sodium [extracellular space] + L-Tyrosine [extracellular space] → L-Glutamine [extracellular space] + Sodium [cytosol] + L-Tyrosine [cytosol]
   Genes: SLC7A6
   MetaNetX MNXR105706

515. Y+LAT2 Utilized transport (r1706)
   L-Glutamine [extracellular space] + Sodium [extracellular space] + L-Tryptophan [cytosol] → L-Glutamine [cytosol] + Sodium [cytosol] + L-Tryptophan [extracellular space]
   Genes: SLC7A6
   MetaNetX MNXR105641

516. Y+LAT2 Utilized transport (r1809)
   L-Glutamine [cytosol] + L-Leucine [extracellular space] + Sodium [extracellular space] → L-Glutamine [extracellular space] + L-Leucine [cytosol] + Sodium [cytosol]
   Genes: SLC7A6
   MetaNetX MNXR105731

517. Y+LAT2 Utilized transport (r1707)
   L-Glutamine [extracellular space] + Sodium [extracellular space] + L-Phenylalanine [cytosol] → L-Glutamine [cytosol] + Sodium [cytosol] + L-Phenylalanine [extracellular space]
   Genes: SLC7A6
   MetaNetX MNXR105642

518. Y+LAT2 Utilized transport (r1824)
   L-Glutamine [cytosol] + Sodium [extracellular space] + L-Proline [extracellular space] → L-Glutamine [extracellular space] + Sodium [cytosol] + L-Proline [cytosol]
   Genes: SLC7A6
   MetaNetX MNXR105746

519. Y+LAT2 Utilized transport (r1710)
   L-Glutamine [extracellular space] + L-Leucine [cytosol] + Sodium [extracellular space] → L-Glutamine [cytosol] + L-Leucine [extracellular space] + Sodium [cytosol]
   Genes: SLC7A6
   MetaNetX MNXR105644

520. Y+LAT2 Utilized transport (r1854)
   L-Glutamine [cytosol] + Sodium [extracellular space] + L-Valine [extracellular space] → L-Glutamine [extracellular space] + Sodium [cytosol] + L-Valine [cytosol]
   Genes: SLC7A6
   MetaNetX MNXR105771

521. Y+LAT2 Utilized transport (r1925)
   L-Glutamine [extracellular space] + L-Histidine [cytosol] + Sodium [extracellular space] → L-Glutamine [cytosol] + L-Histidine [extracellular space] + Sodium [cytosol]
   Genes: SLC7A6
   MetaNetX MNXR105837

522. Y+LAT2 Utilized transport (r1899)
   L-Glutamine [cytosol] + L-Isoleucine [extracellular space] + Sodium [extracellular space] → L-Glutamine [extracellular space] + L-Isoleucine [cytosol] + Sodium [cytosol]
   Genes: SLC7A6
   MetaNetX MNXR105811

523. L-glutamine transport via diffusion (GLNt)
   L-Glutamine [extracellular space] ⇌ L-Glutamine [cytosol]
   Genes: SLC43A1
   MetaNetX MNXR100259

524. Amino Acid-Polyamine-Organocation (APC) TCDB:2.A.3.8.15 (r2026)
   L-Glutamine [cytosol] + Ornithine [extracellular space] → L-Glutamine [extracellular space] + Ornithine [cytosol]
   Genes: SLC7A9
   MetaNetX MNXR105936

525. L-alanine/glutamine reversible exchange (ALADGLNexR)
   D-Alanine [extracellular space] + L-Glutamine [cytosol] ⇌ D-Alanine [cytosol] + L-Glutamine [extracellular space]
   Genes: SLC7A10 and SLC3A2
   MetaNetX MNXR95685

526. Exit of D-alanine from the enterocytes (ALA_DTDe)
   D-Alanine [cytosol] → D-Alanine [extracellular space]
   MetaNetX MNXR95702

527. D-alanine/glycine reversible exchange (ALADGLYexR)
   D-Alanine [extracellular space] + Glycine [cytosol] ⇌ D-Alanine [cytosol] + Glycine [extracellular space]
   Genes: SLC7A10 and SLC3A2
   MetaNetX MNXR95686

528. Y+LAT2 Utilized transport (r1674)
   Glycine [extracellular space] + Sodium [extracellular space] + L-Serine [cytosol] → Glycine [cytosol] + Sodium [cytosol] + L-Serine [extracellular space]
   Genes: SLC7A6
   MetaNetX MNXR105616

529. Y+LAT2 Utilized transport (r1732)
   Glycine [cytosol] + L-Methionine [extracellular space] + Sodium [extracellular space] → Glycine [extracellular space] + L-Methionine [cytosol] + Sodium [cytosol]
   Genes: SLC7A6
   MetaNetX MNXR105659

530. Y+LAT2 Utilized transport (r1676)
   Glycine [extracellular space] + Sodium [extracellular space] + L-Tryptophan [cytosol] → Glycine [cytosol] + Sodium [cytosol] + L-Tryptophan [extracellular space]
   Genes: SLC7A6
   MetaNetX MNXR105618

531. Y+LAT2 Utilized transport (r1747)
   Glycine [cytosol] + Sodium [extracellular space] + L-Tryptophan [extracellular space] → Glycine [extracellular space] + Sodium [cytosol] + L-Tryptophan [cytosol]
   Genes: SLC7A6
   MetaNetX MNXR105674

532. Y+LAT2 Utilized transport (r1678)
   Glycine [extracellular space] + Sodium [extracellular space] + L-Tyrosine [cytosol] → Glycine [cytosol] + Sodium [cytosol] + L-Tyrosine [extracellular space]
   Genes: SLC7A6
   MetaNetX MNXR105620

533. Y+LAT2 Utilized transport (r1762)
   Glycine [cytosol] + Sodium [extracellular space] + L-Phenylalanine [extracellular space] → Glycine [extracellular space] + Sodium [cytosol] + L-Phenylalanine [cytosol]
   Genes: SLC7A6
   MetaNetX MNXR105689

534. Y+LAT2 Utilized transport (r1680)
   Glycine [extracellular space] + L-Leucine [cytosol] + Sodium [extracellular space] → Glycine [cytosol] + L-Leucine [extracellular space] + Sodium [cytosol]
   Genes: SLC7A6
   MetaNetX MNXR105622

535. Y+LAT2 Utilized transport (r1822)
   Glycine [cytosol] + Sodium [extracellular space] + L-Proline [extracellular space] → Glycine [extracellular space] + Sodium [cytosol] + L-Proline [cytosol]
   Genes: SLC7A6
   MetaNetX MNXR105744

536. Y+LAT2 Utilized transport (r1685)
   Glycine [extracellular space] + L-Homoserine [cytosol] + Sodium [extracellular space] → Glycine [cytosol] + L-Homoserine [extracellular space] + Sodium [cytosol]
   Genes: SLC7A6
   MetaNetX MNXR105627

537. Y+LAT2 Utilized transport (r1867)
   Glycine [cytosol] + Sodium [extracellular space] + L-Threonine [extracellular space] → Glycine [extracellular space] + Sodium [cytosol] + L-Threonine [cytosol]
   Genes: SLC7A6
   MetaNetX MNXR105784

538. Y+LAT2 Utilized transport (r1686)
   Glycine [extracellular space] + L-Isoleucine [cytosol] + Sodium [extracellular space] → Glycine [cytosol] + L-Isoleucine [extracellular space] + Sodium [cytosol]
   Genes: SLC7A6
   MetaNetX MNXR105628

539. Y+LAT2 Utilized transport (r1882)
   Glycine [cytosol] + L-Homoserine [extracellular space] + Sodium [extracellular space] → Glycine [extracellular space] + L-Homoserine [cytosol] + Sodium [cytosol]
   Genes: SLC7A6
   MetaNetX MNXR105794

540. Y+LAT2 Utilized transport (r1912)
   Glycine [extracellular space] + L-Lysine [cytosol] + Sodium [extracellular space] → Glycine [cytosol] + L-Lysine [extracellular space] + Sodium [cytosol]
   Genes: SLC7A6
   MetaNetX MNXR105824

541. Amino Acid-Polyamine-Organocation (APC) TCDB:2.A.3.8.15 (r2040)
   Glycine [cytosol] + L-Histidine [extracellular space] → Glycine [extracellular space] + L-Histidine [cytosol]
   Genes: SLC7A9
   MetaNetX MNXR105949

542. Glycine Transport by B0At3 (GLYB0AT3tc)
   Chloride [extracellular space] + Glycine [extracellular space] + Sodium [extracellular space] → Chloride [cytosol] + Glycine [cytosol] + Sodium [cytosol]
   Genes: SLC6A18 and CLTRN

543. Hydrolysis of Glycylleucine in the small intestine for cellular uptake (GLYLEUHYDROc), EC 3.4.11.2
   Glycylleucine + H2O ⇌ Glycine + L-Leucine  (cytosol)
   Genes: DPEP1 or CNDP2
   MetaNetX MNXR100349

544. Hydrolysis of Prolylglycine in the small intestine for cellular uptake (GLYPROPRO1c), EC 3.4.13.18
   Glycylproline + H2O ⇌ Glycine + L-Proline  (cytosol)
   Genes: PEPD
   Rhea 36459, 36460; MetaNetX MNXR100360

545. Glycine reversible transport via proton symport (GLYt2r)
   Glycine [extracellular space] + H+ [extracellular space] ⇌ Glycine [cytosol] + H+ [cytosol]
   Genes: SLC36A2 or SLC36A1
   Rhea 28901, 28902; MetaNetX MNXR100368

546. Hydrolysis of glycylsarcosine for uptake (GLYSARCNc)
   Glycylsarcosine + H2O ⇌ Glycine + Sarcosine  (cytosol)
   Genes: TPP1
   MetaNetX MNXR100361

547. Transport of Glycine into the cell coupled with co-transport with Sodium and counter transport with proton by SNAT5 transporter. (GLYSNAT5tc)
   Glycine [extracellular space] + H+ [cytosol] + Sodium [extracellular space] ⇌ Glycine [cytosol] + H+ [extracellular space] + Sodium [cytosol]
   Genes: SLC38A5
   MetaNetX MNXR100363

548. Hydrolysis of leucylglycine (LEUGLYHYc), EC 3.4.11.1
   H2O + Leucylglycine ⇌ Glycine + L-Leucine  (cytosol)
   MetaNetX MNXR101042

549. D-Serine/Glycine reversible exchange (SERDGLYexR)
   Glycine [cytosol] + D-Serine [extracellular space] ⇌ Glycine [extracellular space] + D-Serine [cytosol]
   Genes: SLC7A10 and SLC3A2
   MetaNetX MNXR104337

550. Amino Acid-Polyamine-Organocation (APC) TCDB:2.A.3.8.1 (r1544)
   L-Glutamine [cytosol] + Glycine [extracellular space] ⇌ L-Glutamine [extracellular space] + Glycine [cytosol]
   Genes: SLC7A5
   MetaNetX MNXR105505

551. L-glutamine reversible transport via sodium symport (GLNt4)
   L-Glutamine [extracellular space] + Sodium [extracellular space] → L-Glutamine [cytosol] + Sodium [cytosol]
   Genes: SLC38A1 or SLC6A14 or SLC38A2 or SLC38A4 or (SLC6A19 and CLTRN) or (SLC6A19 and ACE2)
   MetaNetX MNXR100261

552. Glutamine transport (Na, H coupled) (GLNtN1)
   L-Glutamine [extracellular space] + H+ [cytosol] + 2 Sodium [extracellular space] ⇌ L-Glutamine [cytosol] + H+ [extracellular space] + 2 Sodium [cytosol]
   Genes: SLC38A5 or SLC38A3
   MetaNetX MNXR100263

553. D-Serine/Glutamine reversible exchange (SERDGLNexR)
   L-Glutamine [cytosol] + D-Serine [extracellular space] ⇌ L-Glutamine [extracellular space] + D-Serine [cytosol]
   Genes: SLC7A10 and SLC3A2
   MetaNetX MNXR104336

554. L-serine/L-glutamine Na-dependent exchange (Gln-L in) (GLNSERNaEx)
   L-Glutamine [extracellular space] + Sodium [extracellular space] + L-Serine [cytosol] → L-Glutamine [cytosol] + Sodium [cytosol] + L-Serine [extracellular space]
   Genes: SLC1A5
   MetaNetX MNXR100251

555. L-Serine/Glutamine reversible exchange (SERGLNexR)
   L-Glutamine [cytosol] + L-Serine [extracellular space] ⇌ L-Glutamine [extracellular space] + L-Serine [cytosol]
   Genes: SLC7A10 and SLC3A2
   MetaNetX MNXR104341

556. L-threonine/L-glutamine Na-dependent exchange (Gln-L in) (GLNTHRNaEx)
   L-Glutamine [extracellular space] + Sodium [extracellular space] + L-Threonine [cytosol] → L-Glutamine [cytosol] + Sodium [cytosol] + L-Threonine [extracellular space]
   Genes: SLC1A5
   MetaNetX MNXR100255

557. L-serine/L-glutamine Na-dependent exchange (Ser-L in) (SERGLNNaEx)
   L-Glutamine [cytosol] + Sodium [extracellular space] + L-Serine [extracellular space] → L-Glutamine [extracellular space] + Sodium [cytosol] + L-Serine [cytosol]
   Genes: SLC1A5
   MetaNetX MNXR104340

558. L-threonine/glycine reversible exchange (THRGLNexR)
   L-Glutamine [cytosol] + L-Threonine [extracellular space] ⇌ L-Glutamine [extracellular space] + L-Threonine [cytosol]
   Genes: SLC7A10 and SLC3A2
   MetaNetX MNXR104840

559. Amino Acid-Polyamine-Organocation (APC) TCDB:2.A.3.8.1 (r1573)
   L-Glutamine [extracellular space] + L-Methionine [cytosol] ⇌ L-Glutamine [cytosol] + L-Methionine [extracellular space]
   Genes: SLC7A5
   MetaNetX MNXR105529

560. Amino Acid-Polyamine-Organocation (APC) TCDB:2.A.3.8.1 (r1574)
   L-Glutamine [extracellular space] + L-Tryptophan [cytosol] ⇌ L-Glutamine [cytosol] + L-Tryptophan [extracellular space]
   Genes: SLC7A5
   MetaNetX MNXR105530

561. Amino Acid-Polyamine-Organocation (APC) TCDB:2.A.3.8.1 (r1575)
   L-Glutamine [extracellular space] + L-Phenylalanine [cytosol] ⇌ L-Glutamine [cytosol] + L-Phenylalanine [extracellular space]
   Genes: SLC7A5
   MetaNetX MNXR105531

562. Amino Acid-Polyamine-Organocation (APC) TCDB:2.A.3.8.1 (r1576)
   L-Glutamine [extracellular space] + L-Tyrosine [cytosol] ⇌ L-Glutamine [cytosol] + L-Tyrosine [extracellular space]
   Genes: SLC7A5
   MetaNetX MNXR105532

563. Amino Acid-Polyamine-Organocation (APC) TCDB:2.A.3.8.1 (r1583)
   L-Glutamine [extracellular space] + L-Homoserine [cytosol] ⇌ L-Glutamine [cytosol] + L-Homoserine [extracellular space]
   Genes: SLC7A5
   MetaNetX MNXR105537

564. Y+LAT2 Utilized transport (r1734)
   L-Glutamine [cytosol] + L-Methionine [extracellular space] + Sodium [extracellular space] → L-Glutamine [extracellular space] + L-Methionine [cytosol] + Sodium [cytosol]
   Genes: SLC7A6
   MetaNetX MNXR105661

565. Y+LAT2 Utilized transport (r1702)
   L-Glutamine [extracellular space] + Glycine [cytosol] + Sodium [extracellular space] → L-Glutamine [cytosol] + Glycine [extracellular space] + Sodium [cytosol]
   Genes: SLC7A6
   MetaNetX MNXR105639

566. Y+LAT2 Utilized transport (r1749)
   L-Glutamine [cytosol] + Sodium [extracellular space] + L-Tryptophan [extracellular space] → L-Glutamine [extracellular space] + Sodium [cytosol] + L-Tryptophan [cytosol]
   Genes: SLC7A6
   MetaNetX MNXR105676

567. Y+LAT2 Utilized transport (r1708)
   L-Glutamine [extracellular space] + Sodium [extracellular space] + L-Tyrosine [cytosol] → L-Glutamine [cytosol] + Sodium [cytosol] + L-Tyrosine [extracellular space]
   Genes: SLC7A6
   MetaNetX MNXR105643

568. Y+LAT2 Utilized transport (r1884)
   L-Glutamine [cytosol] + L-Homoserine [extracellular space] + Sodium [extracellular space] → L-Glutamine [extracellular space] + L-Homoserine [cytosol] + Sodium [cytosol]
   Genes: SLC7A6
   MetaNetX MNXR105796

569. Y+LAT2 Utilized transport (r1711)
   L-Glutamine [extracellular space] + Sodium [extracellular space] + L-Proline [cytosol] → L-Glutamine [cytosol] + Sodium [cytosol] + L-Proline [extracellular space]
   Genes: SLC7A6
   MetaNetX MNXR105645

570. Amino Acid-Polyamine-Organocation (APC) TCDB:2.A.3.8.15 (r1994)
   L-Glutamine [cytosol] + L-Lysine [extracellular space] → L-Glutamine [extracellular space] + L-Lysine [cytosol]
   Genes: SLC7A9
   MetaNetX MNXR105905

571. Y+LAT2 Utilized transport (r1713)
   L-Glutamine [extracellular space] + Sodium [extracellular space] + L-Valine [cytosol] → L-Glutamine [cytosol] + Sodium [cytosol] + L-Valine [extracellular space]
   Genes: SLC7A6
   MetaNetX MNXR105646

572. Amino Acid-Polyamine-Organocation (APC) TCDB:2.A.3.8.15 (r2042)
   L-Glutamine [cytosol] + L-Histidine [extracellular space] → L-Glutamine [extracellular space] + L-Histidine [cytosol]
   Genes: SLC7A9
   MetaNetX MNXR105951

573. Y+LAT2 Utilized transport (r1715)
   L-Glutamine [extracellular space] + L-Homoserine [cytosol] + Sodium [extracellular space] → L-Glutamine [cytosol] + L-Homoserine [extracellular space] + Sodium [cytosol]
   Genes: SLC7A6
   MetaNetX MNXR105647

574. L-homoserine via sodium symport (HOMt4)
   L-Homoserine [extracellular space] + Sodium [extracellular space] → L-Homoserine [cytosol] + Sodium [cytosol]
   Genes: SLC7A1 or SLC7A3 or SLC7A2
   MetaNetX MNXR100677

575. Amino Acid-Polyamine-Organocation (APC) TCDB:2.A.3.8.1 (r1595)
   L-Homoserine [cytosol] + L-Serine [extracellular space] ⇌ L-Homoserine [extracellular space] + L-Serine [cytosol]
   Genes: SLC7A5
   MetaNetX MNXR105549

576. Amino Acid-Polyamine-Organocation (APC) TCDB:2.A.3.8.1 (r1616)
   L-Homoserine [cytosol] + L-Tryptophan [extracellular space] ⇌ L-Homoserine [extracellular space] + L-Tryptophan [cytosol]
   Genes: SLC7A5
   MetaNetX MNXR105569

577. Y+LAT2 Utilized transport (r1885)
   L-Homoserine [extracellular space] + Sodium [extracellular space] + L-Serine [cytosol] → L-Homoserine [cytosol] + Sodium [cytosol] + L-Serine [extracellular space]
   Genes: SLC7A6
   MetaNetX MNXR105797

578. Y+LAT2 Utilized transport (r1745)
   L-Homoserine [cytosol] + L-Methionine [extracellular space] + Sodium [extracellular space] → L-Homoserine [extracellular space] + L-Methionine [cytosol] + Sodium [cytosol]
   Genes: SLC7A6
   MetaNetX MNXR105672

579. Y+LAT2 Utilized transport (r1887)
   L-Homoserine [extracellular space] + Sodium [extracellular space] + L-Tryptophan [cytosol] → L-Homoserine [cytosol] + Sodium [cytosol] + L-Tryptophan [extracellular space]
   Genes: SLC7A6
   MetaNetX MNXR105799

580. Y+LAT2 Utilized transport (r1790)
   L-Homoserine [cytosol] + Sodium [extracellular space] + L-Tyrosine [extracellular space] → L-Homoserine [extracellular space] + Sodium [cytosol] + L-Tyrosine [cytosol]
   Genes: SLC7A6
   MetaNetX MNXR105717

581. Y+LAT2 Utilized transport (r1889)
   L-Homoserine [extracellular space] + Sodium [extracellular space] + L-Tyrosine [cytosol] → L-Homoserine [cytosol] + Sodium [cytosol] + L-Tyrosine [extracellular space]
   Genes: SLC7A6
   MetaNetX MNXR105801

582. Y+LAT2 Utilized transport (r1820)
   L-Homoserine [cytosol] + L-Leucine [extracellular space] + Sodium [extracellular space] → L-Homoserine [extracellular space] + L-Leucine [cytosol] + Sodium [cytosol]
   Genes: SLC7A6
   MetaNetX MNXR105742

583. Y+LAT2 Utilized transport (r1892)
   L-Homoserine [extracellular space] + Sodium [extracellular space] + L-Proline [cytosol] → L-Homoserine [cytosol] + Sodium [cytosol] + L-Proline [extracellular space]
   Genes: SLC7A6
   MetaNetX MNXR105804

584. Y+LAT2 Utilized transport (r1865)
   L-Homoserine [cytosol] + Sodium [extracellular space] + L-Valine [extracellular space] → L-Homoserine [extracellular space] + Sodium [cytosol] + L-Valine [cytosol]
   Genes: SLC7A6
   MetaNetX MNXR105782

585. Y+LAT2 Utilized transport (r1984)
   L-Homoserine [extracellular space] + Sodium [extracellular space] + Ornithine [cytosol] → L-Homoserine [cytosol] + Sodium [cytosol] + Ornithine [extracellular space]
   Genes: SLC7A6
   MetaNetX MNXR105895

586. Y+LAT2 Utilized transport (r1880)
   L-Homoserine [cytosol] + Sodium [extracellular space] + L-Threonine [extracellular space] → L-Homoserine [extracellular space] + Sodium [cytosol] + L-Threonine [cytosol]
   Genes: SLC7A6
   MetaNetX MNXR105792